A KEGG organism pathway
Organism: Flavobacteriaceae bacterium 3519-10 (Prokaryotes > Bacteria > Bacteroidota > unclassified Flavobacteriaceae)
Genes are placed on KEGG's reference pathway by orthology. The organism may not use every step.

Reaction sequence 1
(1) Glycine + Lipoylprotein <=> [Protein]-S8-aminomethyldihydrolipoyllysine + CO2 (R03425, EC 1.4.4.2). Catalysed by glycine cleavage system P protein (glycine dehydrogenase): FIC_00985.
(2) [Protein]-S8-aminomethyldihydrolipoyllysine + Tetrahydrofolate <=> Dihydrolipoylprotein + 5,10-Methylenetetrahydrofolate + Ammonia (R04125, EC 2.1.2.10). Catalysed by glycine cleavage system T protein (aminomethyltransferase): FIC_00521.
(3) Dihydrolipoylprotein => Lipoylprotein. Dihydrolipoylprotein + NAD+ <=> Lipoylprotein + NADH + H+ (R03815, EC 1.8.1.4). Catalysed by dihydrolipoyl dehydrogenase: FIC_01048, FIC_01592.
(4) From the substrate of step 2: Glycine + Tetrahydrofolate => Ammonia + 5,10-Methylenetetrahydrofolate. Glycine + Tetrahydrofolate + NAD+ <=> 5,10-Methylenetetrahydrofolate + Ammonia + CO2 + NADH + H+ (R01221, EC 1.4.1.27). Catalysed by glycine cleavage system P protein (glycine dehydrogenase): FIC_00985; dihydrolipoyl dehydrogenase: FIC_01048, FIC_01592; glycine cleavage system T protein (aminomethyltransferase): FIC_00521; glycine cleavage system H protein: FIC_02072.

Reaction sequence 2
(1) L-Serine + L-Homocysteine => L-Cystathionine. L-Serine + L-Homocysteine <=> L-Cystathionine + H2O (R01290, EC 4.2.1.22). Catalysed by cystathionine beta-synthase: FIC_00717, FIC_01300.
(2) L-Cystathionine <=> L-Cysteine. L-Cystathionine + H2O <=> L-Cysteine + Ammonia + 2-Oxobutanoate (R01001, EC 4.4.1.1). Catalysed by cystathionine gamma-lyase: FIC_01791.

Reaction sequence 3 (genes listed for only part of it)
(1) 3-Phospho-D-glycerate <=> 3-Phosphonooxypyruvate. 3-Phospho-D-glycerate + NAD+ <=> 3-Phosphonooxypyruvate + NADH + H+ (R01513, EC 1.1.1.95). Catalysed by D-3-phosphoglycerate dehydrogenase / 2-oxoglutarate reductase: FIC_00155, FIC_00525, FIC_01053.
(2) 3-Phosphonooxypyruvate <=> O-Phospho-L-serine. O-Phospho-L-serine + 2-Oxoglutarate <=> 3-Phosphonooxypyruvate + L-Glutamate (R04173, EC 2.6.1.52). Catalysed by phosphoserine aminotransferase: FIC_01054.
(3) O-Phospho-L-serine => L-Serine. Reaction R00582. No gene is listed for this step.

Further reactions
* L-Aspartate => 4-Phospho-L-aspartate. ATP + L-Aspartate <=> ADP + 4-Phospho-L-aspartate (R00480, EC 2.7.2.4). Catalysed by aspartate kinase: FIC_01895.
* 4-Phospho-L-aspartate => L-Aspartate 4-semialdehyde. L-Aspartate 4-semialdehyde + Orthophosphate + NADP+ <=> 4-Phospho-L-aspartate + NADPH + H+ (R02291, EC 1.2.1.11). Catalysed by aspartate-semialdehyde dehydrogenase: FIC_02366.
* Glycine <=> L-Serine. 5,10-Methylenetetrahydrofolate + Glycine + H2O <=> Tetrahydrofolate + L-Serine (R00945, EC 2.1.2.1). Catalysed by glycine hydroxymethyltransferase: FIC_00321.
* L-Serine => Pyruvate. L-Serine <=> Pyruvate + Ammonia (R00220, EC 4.3.1.17). Catalysed by L-serine dehydratase: FIC_01471.
* L-Threonine <=> Glycine. L-Threonine <=> Glycine + Acetaldehyde (R00751, EC 4.1.2.48). Catalysed by threonine aldolase: FIC_02394.
* Glycine <=> L-2-Amino-3-oxobutanoic acid. Acetyl-CoA + Glycine <=> CoA + L-2-Amino-3-oxobutanoic acid (R00371, EC 2.3.1.29). Catalysed by glycine C-acetyltransferase: FIC_00804, FIC_01299.
* Glycine <=> L-Allothreonine. L-Allothreonine <=> Glycine + Acetaldehyde (R06171, EC 4.1.2.48). Catalysed by threonine aldolase: FIC_02394.
* L-Serine => L-Cysteine. L-Serine + Hydrogen sulfide <=> L-Cysteine + H2O (R00891, EC 4.2.1.22). Catalysed by cystathionine beta-synthase: FIC_00717, FIC_01300.
* L-Serine => Phosphatidylserine. CDP-diacylglycerol + L-Serine <=> CMP + Phosphatidylserine (R01800, EC 2.7.8.8). Catalysed by CDP-diacylglycerol---serine O-phosphatidyltransferase: FIC_00694.
* L-Serine => L-Tryptophan. L-Serine + Indoleglycerol phosphate <=> L-Tryptophan + D-Glyceraldehyde 3-phosphate + H2O (R02722, EC 4.2.1.20). Catalysed by tryptophan synthase alpha chain: FIC_01491; tryptophan synthase beta chain: FIC_01492.
* 2-Phospho-D-glycerate <=> 3-Phospho-D-glycerate (R01518, EC 5.4.2.12). Catalysed by 2,3-bisphosphoglycerate-independent phosphoglycerate mutase: FIC_01327.

The pathway described above: Glycine, serine and threonine metabolism - Flavobacteriaceae bacterium 3519-10
KEGG pathway fba00260
Class: Metabolism > Amino acid metabolism

Modules complete in this genome
* Cysteine biosynthesis, homocysteine + serine => cysteine (M00338)
* Glycine cleavage system (M00621)
